Butanoate metabolism in Clostridium perfringens CPE str F4969
Subsystem of AGORA2 Clostridium perfringens CPE str F4969, a genome-scale metabolic model of Clostridium perfringens CPE str F4969, version 2.01. It holds 9 reactions and 9 genes.

reaction | equation | compartment | EC | gene rule | PMID
4-Hydroxybutanoate:NAD+ oxidoreductase | 4-Hydroxybutanoate + NAD+ ⇌ H+ + NADH + Succinic semialdehyde | cytosol | 1.1.1.61 | AC5_RS01660 or I6G60_RS13795 | -
Acetoacetate hydro-lyase | Acetoacetate ⇌ 3-Butynoate + H2O | cytosol | - | WP_003463680.1 | -
acyl-CoA dehydrogenase (butanoyl-CoA) | crotonoyl-CoA(4-) + H+ + NADH → Butanoyl-CoA + NAD+ | cytosol | - | AC5_RS13845 or AC5_RS04720 | -
Conversion of crotonoyl-CoA to butyryl-CoA by Bcd-Etf complex | crotonoyl-CoA(4-) + Oxidized ferredoxin + 2 H+ + 2 NADH ⇌ Butanoyl-CoA + Reduced ferredoxin + 2 NAD+ | cytosol | - | - | -
Phosphate butyryltransferase (EC 2.3.1.19) | Butanoyl-CoA + phosphate ⇌ Butanoyl phosphate + CoA | cytosol | 2.3.1.19 | - | -
Butyrate kinase, reversible | ATP + Butyrate ⇌ ADP + Butanoyl phosphate | cytosol | 2.7.2.7 | buk or AC5_RS04985 | -
Ferredoxin:NAD oxidoreductase, generating a proton motive force | Reduced ferredoxin [cytosol] + NAD+ [cytosol] ⇌ Oxidized ferredoxin [cytosol] + H+ [extracellular space] + NADH [cytosol] | several | 1.18.1.3 | - | -
acetoacetyl-CoA reductase reversible | Acetoacetyl-CoA + H+ + NADPH → (S)-3-hydroxybutanoyl-CoA(4-) + NADP+ | cytosol | - | (I6G60_RS03715 or AC5_RS04705) or (AC5_RS04705 or I6G60_RS03715) | -
(S)-3-Hydroxybutanoyl-coa[c] 3-epimerase | (S)-3-hydroxybutanoyl-CoA(4-) ⇌ (R)-3-hydroxybutanoyl-CoA(4-) | cytosol | 5.1.2.3 | - | -